Glycine, serine, alanine, and threonine metabolism in Pseudomonas aeruginosa PA45
Subsystem of AGORA2 Pseudomonas aeruginosa PA45, a genome-scale metabolic model of Pseudomonas aeruginosa PA45, version 2.01. It holds 27 reactions and 61 genes.
Reactions are grouped by the subsystem they have in other AGORA2 strains.

1. aspartate kinase, irreversible (ASPKi)
   L-aspartate + ATP -> 4-Phospho-L-aspartate + ADP  (cytoplasm)
   Genes: 1295076.3.3632.peg

2. aspartate-semialdehyde dehydrogenase (ASAD), EC 1.2.1.11
   L-Aspartate 4-semialdehyde + Nicotinamide adenine dinucleotide phosphate + hydrogenphosphate <-> 4-Phospho-L-aspartate + proton + Nicotinamide adenine dinucleotide phosphate - reduced  (cytoplasm)
   Genes: 1295076.3.2400_2.peg or 1295076.3.2590_2.peg

3. Choline sulfate sulfohydrolase (CHOLSH), EC 3.1.6.6
   Choline sulfate + Water -> Choline + proton + sulfate  (cytoplasm)
   Genes: H734_RS27010 or WP_003161593.1

4. choline dehydrogenase (CHOLD), EC 1.1.1.-, 1.1.1.1
   Choline + Nicotinamide adenine dinucleotide -> betaine aldehyde + proton + Nicotinamide adenine dinucleotide - reduced  (cytoplasm)
   Genes: H734_RS25805 or H734_RS24865 or WP_003113749.1 or H734_RS06025 or WP_003113628.1 or H734_RS06600 or H734_RS01095 or H734_RS06985 or WP_003118209.1 or WP_003101834.1 or H734_RS05370 or H734_RS26085

5. betaine-aldehyde dehydrogenase (BETALDHx), EC 1.2.1.8
   betaine aldehyde + Water + Nicotinamide adenine dinucleotide -> glycine betaine + 2 proton + Nicotinamide adenine dinucleotide - reduced  (cytoplasm)
   Genes: H734_RS25810

6. betaine-aldehyde dehydrogenase (BETALDHy), EC 1.2.1.8
   betaine aldehyde + Water + Nicotinamide adenine dinucleotide phosphate -> glycine betaine + 2 proton + Nicotinamide adenine dinucleotide phosphate - reduced  (cytoplasm)
   Genes: H734_RS25810

7. Creatine amidinohydrolase (CREADNH)
   creatine + Water <-> Sarcosine + Urea  (cytoplasm)
   Genes: H734_RS02450

8. sarcosine oxidase (SARCOX), EC 1.5.3.1
   Water + O2 + Sarcosine -> formaldehyde + Glycine + Hydrogen peroxide  (cytoplasm)
   Genes: H734_RS26040 and H734_RS26030

9. glycine-cleavage complex (GCCa), EC 1.4.4.2
   Glycine + proton + Lipoylprotein -> S-Aminomethyldihydrolipoylprotein + Carbon dioxide  (cytoplasm)
   Genes: H734_RS07855 or H734_RS25000

10. glycine cleavage complex (GCCb), EC 2.1.2.10
   S-Aminomethyldihydrolipoylprotein + 5,6,7,8-Tetrahydrofolate -> Dihydrolipolprotein + 5,10-Methylenetetrahydrofolate + Ammonium  (cytoplasm)
   Genes: ((H734_RS25005 or H734_RS07860) and (H734_RS25010 or H734_RS07840)) or H734_RS17775 or WP_003454530.1

11. glycine-cleavage complex (GCCc), EC 1.8.1.4
   Dihydrolipolprotein + Nicotinamide adenine dinucleotide -> proton + Lipoylprotein + Nicotinamide adenine dinucleotide - reduced  (cytoplasm)
   Genes: WP_003459347.1 or H734_RS22970 or ((H734_RS25005 or H734_RS07860) and (H734_RS07855 or H734_RS25000)) or unknown genes and (H734_RS25005 or H734_RS07860)) or WP_003451371.1

12. Glycine Hydroxymethyltransferase, Reversible (GHMT2r), EC 2.1.2.1
   L-serine + 5,6,7,8-Tetrahydrofolate <-> Glycine + Water + 5,10-Methylenetetrahydrofolate  (cytoplasm)
   Genes: 1295076.3.1592.peg or 1295076.3.4356.peg or 1295076.3.5224.peg

13. Threonine Aldolase (THRAr), EC 4.1.2.5
   L-threonine <-> Acetaldehyde + Glycine  (cytoplasm)
   Genes: 1295076.3.3634.peg or 1295076.3.5222.peg

14. pro-D[c]:oxygen oxidoreductase (deaminating) (D_PROHOX), EC 1.4.3.3
   O2 + D-proline -> 1-pyrroline-2-carboxylate + Hydrogen peroxide + proton  (cytoplasm)
   Genes: H734_RS01695

15. glycerate dehydrogenase (GLYD), EC 1.1.1.29
   proton + 3-hydroxypyruvate + Nicotinamide adenine dinucleotide - reduced <-> D-glycerate + Nicotinamide adenine dinucleotide  (cytoplasm)
   Genes: H734_RS15900 or H734_RS15900 or WP_003146034.1 or H734_RS21915 or H734_RS15900

16. Glycerate dehydrogenase (NADP) (GLYDy), EC 1.1.1.79, 1.1.1.81
   proton + 3-hydroxypyruvate + Nicotinamide adenine dinucleotide phosphate - reduced <-> D-glycerate + Nicotinamide adenine dinucleotide phosphate  (cytoplasm)
   Genes: H734_RS15900 or H734_RS15900

17. homoserine dehydrogenase (NADH) (HSDx), EC 1.1.1.3
   L-homoserine + Nicotinamide adenine dinucleotide <-> L-Aspartate 4-semialdehyde + proton + Nicotinamide adenine dinucleotide - reduced  (cytoplasm)
   Genes: 1295076.3.3030.peg

18. homoserine dehydrogenase (NADPH) (HSDy), EC 1.1.1.3
   L-homoserine + Nicotinamide adenine dinucleotide phosphate <-> L-Aspartate 4-semialdehyde + proton + Nicotinamide adenine dinucleotide phosphate - reduced  (cytoplasm)
   Genes: 1295076.3.3030.peg

19. homoserine kinase (HSK), EC 2.7.1.39
   ATP + L-homoserine -> ADP + proton + O-phosphonato-L-homoserine(2-)  (cytoplasm)
   Genes: 1295076.3.5309_6.peg

20. Threonine Synthase (THRS), EC 4.2.3.1
   Water + O-phosphonato-L-homoserine(2-) -> hydrogenphosphate + L-threonine  (cytoplasm)
   Genes: 1295076.3.3029.peg

21. L-Threonine Deaminase (THRD_L), EC 4.3.1.19
   L-threonine -> 2-Oxobutanoate + Ammonium  (cytoplasm)
   Genes: 1295076.3.1914_2.peg or 1295076.3.392_3.peg or 1295076.3.5742_3.peg

22. O-carbamoyl-L-serine ammonia-lyase (decarboxylating; pyruvate-forming) (OCSERAL)
   Water + proton + O-Carbamoyl-L-serine <-> Carbon dioxide + 2 Ammonium + Pyruvate  (cytoplasm)
   Genes: WP_003106759.1

23. 3-Phospho-D-glycerateNAD+ 2-oxidoreductase (PGCDr), EC 1.1.1.95
   3-Phospho-D-glycerate + Nicotinamide adenine dinucleotide <-> 3-phosphonatooxypyruvate(3-) + proton + Nicotinamide adenine dinucleotide - reduced  (cytoplasm)
   Genes: 1295076.3.4386.peg

24. Phosphoserine Transaminase (PSERT), EC 2.6.1.52
   3-phosphonatooxypyruvate(3-) + L-glutamate -> 2-Oxoglutarate + O-Phospho-L-serine  (cytoplasm)
   Genes: 1295076.3.2438_2.peg

25. Phosphoserine Phosphatase (L-Serine) (PSP_L), EC 3.1.3.3
   Water + O-Phospho-L-serine -> hydrogenphosphate + L-serine  (cytoplasm)
   Genes: 1295076.3.203_4.peg or 1295076.3.2530_4.peg or 1295076.3.4734_4.peg or 1295076.3.5095_4.peg or 1295076.3.5362_4.peg or 1295076.3.5747_4.peg or 1295076.3.832_4.peg

26. L-Serine hydro-lyase (adding homocysteine) (CYSTS2)
   Hydrogen sulfide + L-serine -> L-cysteine + Water  (cytoplasm)
   Genes: WP_003459266.1 or H734_RS28955

27. d_Serine deaminase (SERD_D), EC 4.3.1.18
   D-serine -> Ammonium + Pyruvate  (cytoplasm)
   Genes: H734_RS13125 or WP_003452955.1